filtered-Reactions.tbl (DriesClose/Validation-PaRMMoSaHN): jasmonic acid biosynthesis
Organism: an organism or community that the file does not name
19 reactions and 2 genes.

1. Succinyl-CoA:acetyl-CoA C-acyltransferase, EC 2.3.1.9, 2.3.1.16
   CoA + 3-Oxoadipyl-CoA -> Acetyl-CoA + Succinyl-CoA  (cytosol)
   Genes: EABAIN_08110 or EABAIN_09725

2. acetyl-CoA:propanoyl-CoA 2-C-acetyltransferase, EC 2.3.1.9, 2.3.1.16
   Acetyl-CoA + Propionyl-CoA <-> CoA + 2-Methylacetoacetyl-CoA  (cytosol)
   Genes: EABAIN_08110 or EABAIN_09725

3. butanoyl-CoA:acetyl-CoA C-butanoyltransferase, EC 2.3.1.9, 2.3.1.16
   Acetyl-CoA + Butyryl-CoA <-> CoA + 3-Oxohexanoyl-CoA  (cytosol)
   Genes: EABAIN_08110 or EABAIN_09725

4. Octanoyl-CoA:acetyl-CoA C-acyltransferase, EC 2.3.1.9, 2.3.1.16
   Acetyl-CoA + Octanoyl-CoA <-> CoA + 3-Oxodecanoyl-CoA  (cytosol)
   Genes: EABAIN_08110 or EABAIN_09725

5. myristoyl-CoA:acetylCoA C-myristoyltransferase, EC 2.3.1.9, 2.3.1.16
   Acetyl-CoA + Myristoyl-CoA <-> CoA + 3-Oxopalmitoyl-CoA  (cytosol)
   Genes: EABAIN_08110 or EABAIN_09725

6. Decanoyl-CoA:acetyl-CoA C-acyltransferase, EC 2.3.1.9, 2.3.1.16
   Acetyl-CoA + Decanoyl-CoA <-> CoA + 3-Oxododecanoyl-CoA  (cytosol)
   Genes: EABAIN_08110 or EABAIN_09725

7. Hexanoyl-CoA:acetyl-CoA C-acyltransferase, EC 2.3.1.9, 2.3.1.16
   Acetyl-CoA + Hexanoyl-CoA <-> CoA + 3-Oxooctanoyl-CoA  (cytosol)
   Genes: EABAIN_08110 or EABAIN_09725

8. rxn03796, EC 2.3.1.9, 2.3.1.16
   CoA + Benzoyl acetyl-CoA <-> H+ + Acetyl-CoA + Benzoyl-CoA  (cytosol)
   Genes: EABAIN_08110 or EABAIN_09725

9. Acyl-CoA:acetyl-CoA C-acyltransferase, EC 2.3.1.9, 2.3.1.16
   Acetyl-CoA + Acyl-CoA <-> CoA + 3-Oxoacyl-CoA  (cytosol)
   Genes: EABAIN_08110 or EABAIN_09725

10. Lauroyl-CoA:acetyl-CoA C-acyltransferase, EC 2.3.1.9, 2.3.1.16
   Acetyl-CoA + Lauroyl-CoA <-> CoA + 3-Oxotetradecanoyl-CoA  (cytosol)
   Genes: EABAIN_08110 or EABAIN_09725

11. rxn07681, EC 2.3.1.9, 2.3.1.16
   Acetyl-CoA + OPC6-CoA <-> CoA + 3-Oxo-OPC8-CoA  (cytosol)
   Genes: EABAIN_08110 or EABAIN_09725

12. rxn07685, EC 2.3.1.9, 2.3.1.16
   Acetyl-CoA + OPC4-CoA <-> CoA + 3-Oxo-OPC6-CoA  (cytosol)
   Genes: EABAIN_08110 or EABAIN_09725

13. rxn07689, EC 2.3.1.9, 2.3.1.16
   Acetyl-CoA + (+)-7-Isojasmonic acid CoA <-> CoA + 3-Oxo-OPC4-CoA  (cytosol)
   Genes: EABAIN_08110 or EABAIN_09725

14. rxn07727, EC 2.3.1.9, 2.3.1.16
   Acetyl-CoA + (4Z,7Z,10Z,13Z,16Z,19Z)-Docosahexaenoyl-CoA <-> CoA + (6Z,9Z,12Z,15Z,18Z,21Z)-3-Oxotetracosahexa-6,9,12,15,18,21-enoyl-CoA  (cytosol)
   Genes: EABAIN_08110 or EABAIN_09725

15. rxn07743, EC 2.3.1.9, 2.3.1.16
   Acetyl-CoA + (4Z,7Z,10Z,13Z,16Z)-Docosapentaenoyl-CoA <-> CoA + (6Z,9Z,12Z,15Z,18Z)-3-Oxotetracosapenta-6,9,12,15,18-enoyl-CoA  (cytosol)
   Genes: EABAIN_08110 or EABAIN_09725

16. 7-methyl-3-oxo-6-octenoyl-CoA:acetyl-CoA C-acyltransferase, EC 2.3.1.9, 2.3.1.16
   CoA + 7-Methyl-3-oxo-6-octenoyl-CoA <-> Acetyl-CoA + 5-Methylhex-4-enoyl-CoA  (cytosol)
   Genes: EABAIN_08110 or EABAIN_09725

17. 3-methylcrotonyl-CoA:acetyl-CoA C-acyltransferase, EC 2.3.1.9, 2.3.1.16
   CoA + 5-Methyl-3-oxo-4-hexenoyl-CoA <-> H+ + Acetyl-CoA + Dimethylacryloyl-CoA  (cytosol)
   Genes: EABAIN_08110 or EABAIN_09725

18. acetyl-CoA C-acyltransferase, putative / 3-ketoacyl-CoA thiolase, putative, EC 2.3.1.9, 2.3.1.16
   CoA + 3alpha,7alpha-Dihydroxy-5beta-24-oxocholestanoyl-CoA -> Propionyl-CoA + Chenodeoxyglycocholoyl-CoA  (cytosol)
   Genes: EABAIN_08110 or EABAIN_09725

19. 3-ketoacyl-CoA thiolase, EC 2.3.1.9, 2.3.1.16
   CoA + 3-Oxostearoyl-CoA -> H+ + Acetyl-CoA + Palmitoyl-CoA  (cytosol)
   Genes: EABAIN_08110 or EABAIN_09725

Genes: EABAIN_08110, EABAIN_09725